One subsystem of Generated by homology with MetaCyc database (JunGeng/Microbiota-D3), a genome-scale metabolic model of Haemophilus haemolyticus: 3 reactions and 3 genes.

1. fumarase;fumarate hydratase;fumarase C;fumarase A;fumarase B, EC 4.2.1.2
   (S)-malate <=> fumarate + H2O  (system)
   Genes: WP_005645450.1
   Rhea 12463; KEGG R01082

2. malate dehydrogenase;malate dehydrogenase (NAD-linked);malate dehydrogenase (NAD), EC 1.1.1.37
   (S)-malate + NAD+ <=> NADH + oxaloacetate + H+  (system)
   Genes: WP_005646648.1
   Rhea 21435; KEGG R00342

3. phosphoenolpyruvate carboxykinase (ATP), EC 4.1.1.49
   ATP + oxaloacetate => ADP + CO2 + phosphoenolpyruvate  (system)
   Genes: WP_005644347.1
   Rhea 18618; KEGG R00341

Subsystem: superpathway of glyoxylate cycle and fatty acid degradation